One subsystem of Path2Models BMID000000141872, a genome-scale metabolic model of Burkholderia sp. YI23: 18 reactions and 21 genes.
The model assigns no subsystems; reactions are grouped by the KEGG pathway of their KEGG reaction, so a group may be only a fragment of its pathway. Arrows are two-way because the pipeline did not curate directions.

1. Acetyl-CoA:acetyl-CoA C-acetyltransferase, EC 2.3.1.16, 2.3.1.9
   CoA + acetoacetyl-CoA(4-) ⇌ 2 acetyl-CoA(4-)  (intracellular)
   Genes: BYI23_A000880 or BYI23_A012380 or BYI23_A015160 or BYI23_A015240 or BYI23_A016090 or BYI23_C001360 or BYI23_D005760 or BYI23_F000590
   KEGG R00238

2. 1-Deoxy-D-xylulose-5-phosphate pyruvate-lyase (carboxylating), EC 2.2.1.7
   H(+) + pyruvate + D-glyceraldehyde 3-phosphate ⇌ CO(2) + 1-deoxy-D-xylulose 5-phosphate(2-)  (intracellular)
   Genes: BYI23_B011150
   KEGG R05636

3. 1-Deoxy-D-xylulose-5-phosphate isomeroreductase, EC 1.1.1.267
   H(+) + NADPH + 1-deoxy-D-xylulose 5-phosphate(2-) ⇌ 2-C-methyl-D-erythritol 4-phosphate(2-) + NADP(+)  (intracellular)
   Genes: BYI23_A010650
   KEGG R05688

4. CTP: 2-C-Methyl-D-erythritol 4-phosphate cytidylyltransferase, EC 2.7.7.60
   H(+) + diphosphate(3-) + 4-CDP-2-C-methyl-D-erythritol(2-) ⇌ H(+) + 2-C-methyl-D-erythritol 4-phosphate(2-) + CTP(3-)  (intracellular)
   Genes: BYI23_A011990
   KEGG R05633

5. dimethyallyl diphosphate:NADP+ oxidoreductase, EC 1.17.1.2
   Dimethylallyl diphosphate + H2O + NADP(+) ⇌ H(+) + NADPH + 1-hydroxy-2-methyl-2-(E)-butenyl 4-diphosphate  (intracellular)
   Genes: BYI23_A005560 or BYI23_B013850
   KEGG R07219

6. (E)-4-hydroxy-3-methylbut-2-en-1-yl-diphosphate:oxidized ferredoxin oxidoreductase (hydrating), EC 1.17.7.1
   H(+) + 2-C-methyl-D-erythritol 2,4-cyclic diphosphate(2-) + 2 reduced ferredoxin ⇌ 2 oxidized ferredoxin + H2O + 1-hydroxy-2-methyl-2-(E)-butenyl 4-diphosphate  (intracellular)
   Genes: BYI23_A015460
   KEGG R08689

7. R08210, EC 1.17.1.2
   Dimethylallyl diphosphate + H2O + NAD(+) ⇌ H(+) + NADH(2-) + 1-hydroxy-2-methyl-2-(E)-butenyl 4-diphosphate  (intracellular)
   Genes: BYI23_A005560 or BYI23_B013850
   KEGG R08210

8. isopentenyl-diphosphate:NAD(P)+ oxidoreductase, EC 1.17.1.2
   H2O + NADP(+) + Isopentenyl diphosphate ⇌ H(+) + NADPH + 1-hydroxy-2-methyl-2-(E)-butenyl 4-diphosphate  (intracellular)
   Genes: BYI23_A005560 or BYI23_B013850
   KEGG R05884

9. isopentenyl-diphosphate:NAD+ oxidoreductase, EC 1.17.1.2
   H2O + NAD(+) + Isopentenyl diphosphate ⇌ H(+) + NADH(2-) + 1-hydroxy-2-methyl-2-(E)-butenyl 4-diphosphate  (intracellular)
   Genes: BYI23_A005560 or BYI23_B013850
   KEGG R08209

10. (R)-Mevalonate:NAD+ oxidoreductase (CoA-acetylating), EC 1.1.1.88
   2 H(+) + 2 NADH(2-) + (3S)-3-hydroxy-3-methylglutaryl-CoA(5-) ⇌ CoA + (R)-mevalonate + 2 NAD(+)  (intracellular)
   Genes: BYI23_A013130
   KEGG R02081

11. (R)-Mevalonate:NADP+ oxidoreductase (CoA acylating), EC 1.1.1.34
   2 H(+) + (3S)-3-hydroxy-3-methylglutaryl-CoA(5-) + 2 NADPH ⇌ CoA + (R)-mevalonate + 2 NADP(+)  (intracellular)
   Genes: BYI23_A013130
   KEGG R02082

12. ATP:4-(Cytidine 5'-diphospho)-2-C-methyl-D-erythritol 2-phosphotransferase, EC 2.7.1.148
   H(+) + 4-CDP-2-C-methyl-D-erythritol 2-phosphate + ADP ⇌ 4-CDP-2-C-methyl-D-erythritol(2-) + ATP  (intracellular)
   Genes: BYI23_A002490
   KEGG R05634

13. 2-Phospho-4-(cytidine 5'-diphospho)-2-C-methyl-D-erythritol CMP-lyase (cyclizing), EC 4.6.1.12
   4-CDP-2-C-methyl-D-erythritol 2-phosphate ⇌ 2-C-methyl-D-erythritol 2,4-cyclic diphosphate(2-) + CMP  (intracellular)
   Genes: BYI23_A012000
   KEGG R05637

14. GPPSYN-RXN, EC 2.5.1.1, 2.5.1.10, 2.5.1.29
   Dimethylallyl diphosphate + Isopentenyl diphosphate ⇌ Geranyl diphosphate + diphosphate(3-)  (intracellular)
   Genes: BYI23_B011160
   KEGG R01658

15. Geranyl-diphosphate:isopentenyl-diphosphate geranyltrans-transferase, EC 2.5.1.1, 2.5.1.10, 2.5.1.29
   Geranyl diphosphate + Isopentenyl diphosphate ⇌ diphosphate(3-) + Farnesyl diphosphate  (intracellular)
   Genes: BYI23_B011160
   KEGG R02003

16. (2E,6E)-farnesyl-diphosphate:isopentenyl-diphosphate cistransferase (adding 8 isopentenyl units), EC 2.5.1.31
   Farnesyl diphosphate + 8 Isopentenyl diphosphate ⇌ 8 diphosphate(3-) + Undecaprenyl diphosphate  (intracellular)
   Genes: BYI23_A010630
   KEGG R06447

17. (2E,6E)-farnesyl-diphosphate:isopentenyl-diphosphate farnesyltranstransferase (adding 5 isopentenyl units), EC 2.5.1.90
   Farnesyl diphosphate + 5 Isopentenyl diphosphate ⇌ 5 diphosphate(3-) + all-trans-Octaprenyl diphosphate  (intracellular)
   Genes: BYI23_A022660
   KEGG R09248

18. CAAX protease, EC 3.4.22.-, 3.4.24.84
   H2O + S-Farnesyl protein ⇌ a peptide + Protein C-terminal S-farnesyl-L-cysteine  (intracellular)
   Genes: BYI23_A019550
   KEGG R09845

Subsystem: Terpenoid backbone biosynthesis